Glycine, serine and threonine metabolism in Arabidopsis thaliana
Subsystem of Model Exported from COBRA Toolbox (emilpaulitz/PCM), a genome-scale metabolic model of Arabidopsis thaliana. It holds 16 reactions and 26 genes.

1. ATP:L-aspartate 4-phosphotransferase, EC 2.7.2.4
   Adenosine 5-triphosphate + Aspartate => Adenosine 5-diphosphate + Aspartyl-4-phosphate  (chloroplast)
   Genes: HYC85_003048 or HYC85_003821

2. L-Aspartate-4-semialdehyde:NADP+ oxidoreductase (phosphorylating), EC 1.2.1.11
   NADP+ + Orthophosphate + Aspartate 4-semialdehyde <=> NADPH + H+, proton + Aspartyl-4-phosphate  (chloroplast)
   Genes: HYC85_023548

3. 3-Phospho-D-glycerate:NAD+ 2-oxidoreductase, EC 1.1.1.95
   NAD+ + 3-Phosphoglycerate <=> NADH + H+, proton + 3-Phosphohydroxypyruvate  (chloroplast)
   Genes: HYC85_003504 or HYC85_009725 or HYC85_024613 or lcl_JACBKZ010000004.1_prot_KAF5951781.1_661 or lcl_JACBKZ010000012.1_prot_KAF5937107.1_572

4. L-Homoserine:NAD+ oxidoreductase, EC 1.1.1.3
   NAD+ + Homoserine <=> NADH + H+, proton + Aspartate 4-semialdehyde  (chloroplast)

5. p-cumic alcohol:NAD+ oxidoreductase, EC 1.2.1.8
   H2O, water + NAD+ + Betaine aldehyde <=> NADH + 2 H+, proton + Betaine  (chloroplast)
   Genes: ALDH10A8
   Note: Imported from aragem model, gpr from Uniprot

6. choline,reduced-ferredoxin:oxygen oxidoreductase, EC 1.14.15.7
   O2, oxygen + 2 H+, proton + 2 Reduced ferredoxin + Choline => 2 H2O, water + 2 Oxidized ferredoxin + Betaine aldehyde  (chloroplast)
   Genes: AT4G29890
   Note: Imported from aragem model, gpr from Uniprot

7. O-phospho-L-homoserine phosphate-lyase (adding water;L-threonine-forming), EC 4.2.3.1
   H2O, water + O-Phosphohomoserine => Orthophosphate + L-Threonine  (chloroplast)
   Genes: lcl_JACBKZ010000014.1_prot_KAF5931809.1_316

8. L-threonine acetaldehyde-lyase (glycine-forming), EC 4.1.2.48, 4.1.2.5
   L-Threonine <=> Glycine + Acetaldehyde  (chloroplast)
   Genes: Potri.013G046400 or Potri.019G018500
   Note: Evidence and GPR from Uniprot or BRENDA

9. p-cumic alcohol:NADP+ oxidoreductase, EC 1.2.1.8
   H2O, water + NADP+ + Betaine aldehyde => NADPH + 2 H+, proton + Betaine  (chloroplast)
   Genes: ALDH10A8
   Note: Imported from aragem model, gpr from Uniprot

10. L-serine:pyruvate aminotransferase, EC 2.6.1.51
   Pyruvate + Serine + H+, proton <=> L-Alanine + Hydroxypyruvate  (chloroplast)
   Genes: Potri.001G253300 or Potri.009G047700
   Note: Evidence and GPR from Uniprot or BRENDA

11. D-glycerate:NAD+ 2-oxidoreductase, EC 1.1.1.26, 1.1.1.29, 1.1.1.81
   NADH + Hydroxypyruvate => NAD+ + Glycerate  (chloroplast)
   Note: Imported from aragem model, gpr from Uniprot

12. D-glycerate:NADP+ 2-oxidoreductase, EC 1.1.1.79, 1.1.1.81
   NADPH + Hydroxypyruvate => NADP+ + Glycerate  (chloroplast)
   Genes: GLYR2
   Note: Imported from aragem model, gpr from Uniprot

13. L-serine hydro-lyase (adding homocysteine; L-cystathionine-forming), EC 4.2.1.22
   Serine + Homocysteine <=> H2O, water + Cystathionine  (chloroplast)
   Genes: GRMZM2G569855_T02.CDS or GRMZM2G155323_T02.CDS or GRMZM2G082185_T01.CDS or GRMZM2G569855_T01.CDS or GRMZM2G155323_T01.CDS
   Note: Evidence and GPR from Uniprot or BRENDA

14. 3-Phosphoserine:2-oxoglutarate aminotransferase, EC 2.6.1.52
   alpha-Ketoglutarate, 2-Oxoglutarate + O-Phosphoserine <=> Glutamate + 3-Phosphohydroxypyruvate  (chloroplast)
   Genes: HYC85_002071 or lcl_JACBKZ010000001.1_prot_KAF5960862.1_1946

15. L-serine hydro-lyase [adding 1-C-(indol-3-yl)glycerol 3-phosphate; L-tryptophan and glyceraldehyde-3-phosphate-forming], EC 4.2.1.20
   Serine + Indoleglycerol phosphate => H2O, water + L-Tryptophan + 2 H+, proton + Glyceraldehyde 3-phosphate  (chloroplast)
   Genes: (TSA1 and TSB2) or (TSA1 and TSB1)

16. choline dehydrogenase, EC 1.1.1.1
   NAD+ + Choline => NADH + H+, proton + Betaine aldehyde  (chloroplast)
   Note: Imported from aragem model, gpr from Uniprot

Genes: HYC85_003048, HYC85_003821, lcl_JACBKZ010000014.1_prot_KAF5931809.1_316, HYC85_003504, HYC85_009725, HYC85_024613, lcl_JACBKZ010000004.1_prot_KAF5951781.1_661, lcl_JACBKZ010000012.1_prot_KAF5937107.1_572, HYC85_023548, TSA1, TSB2, TSB1, HYC85_002071, lcl_JACBKZ010000001.1_prot_KAF5960862.1_1946, ALDH10A8, GLYR2, AT4G29890, GRMZM2G569855_T02.CDS, GRMZM2G155323_T02.CDS, GRMZM2G082185_T01.CDS, GRMZM2G569855_T01.CDS, GRMZM2G155323_T01.CDS, Potri.001G253300, Potri.009G047700, Potri.013G046400, Potri.019G018500